blankName (saracardoso/Metabolic_Models): Beta oxidation of unsaturated fatty acids (n-7) (peroxisomal)
Organism: Homo sapiens
8 reactions and 9 genes.

1. MAR03356, EC 1.3.3.6
   (13Z)-eicosenoyl-CoA + O2 => H2O2 + trans,cis-2,13-eicosadienoyl-CoA  (peroxisome)
   Genes: ACOX3 or ACOX1

2. MAR03357, EC 4.2.1.17
   H2O + trans,cis-2,13-eicosadienoyl-CoA => 3(S)-hydroxy-13-cis-eicosenoyl-CoA  (peroxisome)
   Genes: HADHA and EHHADH and ECI1 and ECI2

3. MAR03358, EC 1.1.1.35, 1.1.1.211
   3(S)-hydroxy-13-cis-eicosenoyl-CoA + NAD+ => 3-oxo-13-cis-eicosenoyl-CoA + H+ + NADH  (peroxisome)
   Genes: ACAA1 and EHHADH and HSD17B4

4. MAR03359, EC 2.3.1.16
   3-oxo-13-cis-eicosenoyl-CoA + CoA => acetyl-CoA + cis-vaccenoyl-CoA  (peroxisome)
   Genes: ACAA1 and MYO5B

5. MAR03360, EC 1.3.3.6
   cis-vaccenoyl-CoA + O2 => H2O2 + trans,cis-octadeca-2,11-dienoyl-CoA  (peroxisome)
   Genes: ACOX3 or ACOX1

6. MAR03361, EC 4.2.1.17
   H2O + trans,cis-octadeca-2,11-dienoyl-CoA => (S)-3-hydroxy-11-cis-octadecenoyl-CoA  (peroxisome)
   Genes: HADHA and EHHADH and ECI1 and ECI2

7. MAR03362, EC 1.1.1.35, 1.1.1.211
   (S)-3-hydroxy-11-cis-octadecenoyl-CoA + NAD+ => 3-oxo-11-cis-octadecenoyl-CoA + H+ + NADH  (peroxisome)
   Genes: ACAA1 and EHHADH and HSD17B4

8. MAR03363, EC 2.3.1.16
   3-oxo-11-cis-octadecenoyl-CoA + CoA => acetyl-CoA + palmitoleoyl-CoA  (peroxisome)
   Genes: ACAA1 and MYO5B

Genes: ACOX3, ACOX1, HADHA, EHHADH, ECI1, ECI2, ACAA1, HSD17B4, MYO5B